Fluorobenzoate degradation in Gluconobacter oxydans H24
Subsystem of Path2Models BMID000000142172, a genome-scale metabolic model of Gluconobacter oxydans H24. It holds 2 reactions and 2 genes.
The model assigns no subsystems; reactions are grouped by the KEGG pathway of their KEGG reaction, so a group may be only a fragment of its pathway. Arrows are two-way because the pipeline did not curate directions.

1. 4-fluoromuconolactone lactonohydrolase (MNXR60665_i), EC 3.1.1.45
   H2O + 4-Fluoromuconolactone <=> 2 H(+) + maleylacetate + fluoride  (intracellular)
   Genes: B932_0082 or B932_1328

2. 5-fluoromuconolactone lactonohydrolase (MNXR60664_i), EC 3.1.1.45
   H2O + 5-Fluoromuconolactone <=> 2 H(+) + maleylacetate + fluoride  (intracellular)
   Genes: B932_0082 or B932_1328

Genes: B932_0082, B932_1328